One subsystem of OptFlux repository model iRC1080, a genome-scale metabolic model of an organism that the file does not name: 18 reactions and 12 genes.

- 10-Formyltetrahydrofolate + ATP + L-Glutamate => 10-Formyltetrahydrofolyl L-glutamate + ADP + Phosphate in the mitochondria. 10-Formyltetrahydrofolate:L-glutamate ligase (ADP-forming) (EC 6.3.2.17), encoded by CRv4_Au5.s5.g12128.t1.
- chorismate + L-Glutamine => 4-Amino-4-deoxychorismate + L-Glutamate in the cytosol. chorismate:L-glutamine aminotransferase (EC 2.6.1.85), encoded by CRv4_Au5.s14.g5467.t1 and CRv4_Au5.s3.g10774.t1.
- 4-Amino-4-deoxychorismate => 4-Aminobenzoate + H+ + Pyruvate in the cytosol. 4-amino-4-deoxychorismate pyruvate-lyase (EC 4.1.3.38), encoded by CRv4_Au5.s13.g4594.t1.
- 2-Amino-4-hydroxy-6-hydroxymethyl-7,8-dihydropteridine + 4-Aminobenzoate => Dihydropteroate + H2O in the cytosol. 2-Amino-4-hydroxy-6-hydroxymethyl-7,8-dihydropteridine:4-aminobenzoate 2-amino-4-hydroxydihydropteridine-6-methenyltransferase, encoded by CRv4_Au5.s10.g221.t1.
- ATP + Dihydropteroate + L-Glutamate => ADP + 7,8-Dihydrofolate + H+ + Phosphate in the cytosol. 7,8-dihydropteroate:L-glutamate ligase (ADP-forming) (EC 6.3.2.12, 6.3.2.17), encoded by CRv4_Au5.s3.g10685.t1.
- 2-Amino-7,8-dihydro-4-hydroxy-6-(diphosphooxymethyl)pteridine + 4-Aminobenzoate => Dihydropteroate + H+ + Diphosphate in the cytosol. 2-Amino-4-hydroxy-6-hydroxymethyl-7,8-dihydropteridine-diphosphate:4-aminobenzoate 2-amino-4-hydroxydihydropteridine-6-methenyltransferase (EC 2.5.1.15), encoded by CRv4_Au5.s10.g221.t1.
- 10-Formyltetrahydrofolate + ATP + L-Glutamate => 10-Formyltetrahydrofolyl L-glutamate + ADP + Phosphate in the cytosol. 10-Formyltetrahydrofolate:L-glutamate ligase (ADP-forming) (EC 6.3.2.17), encoded by CRv4_Au5.s3.g10685.t1.
- ATP + L-Glutamate + 5,6,7,8-Tetrahydrofolate => ADP + Phosphate + Tetrahydrofolyl-[Glu](2) in the cytosol. Tetrahydrofolate:L-glutamate gamma-ligase (ADP-forming) (EC 6.3.2.17), encoded by CRv4_Au5.s3.g10685.t1.
- H2O + Tetrahydrofolyl-[Glu](2) => L-Glutamate + H+ + 5,6,7,8-Tetrahydrofolate in the cytosol. gamma-glutamyl hydrolase (EC 3.4.17.11), encoded by CRv4_Au5.s6.g12899.t1.
- Folate + H+ + Nicotinamide adenine dinucleotide - reduced => 7,8-Dihydrofolate + Nicotinamide adenine dinucleotide in the cytosol. Dihydrofolate:NAD+ oxidoreductase (EC 1.5.1.3), encoded by CRv4_Au5.s17.g7362.t1.
- GTP + H2O => 2-Amino-4-hydroxy-6-(erythro-1,2,3-trihydroxypropyl)dihydropteridinetriphosphate + Formate + 2 H+ in the cytosol. GTP 7,8-8,9-dihydrolase (EC 3.5.4.16), encoded by CRv4_Au5.s2.g9395.t1.
- 2-Amino-4-hydroxy-6-(erythro-1,2,3-trihydroxypropyl)dihydropteridinetriphosphate + 3 H2O => 2-Amino-4-hydroxy-6-(D-erythro-1,2,3-trihydroxypropyl)-7,8-dihydropteridine + H+ + 3 Phosphate in the cytosol. 2-Amino-4-hydroxy-6-(erythro-1,2,3-trihydroxypropyl) dihydropteridine triphosphate phosphohydrolase (alkaline optimum) (EC 3.1.3.1), encoded by CRv4_Au5.s5.g12143.t1.
- 2-Amino-4-hydroxy-6-(D-erythro-1,2,3-trihydroxypropyl)-7,8-dihydropteridine <=> 2-Amino-4-hydroxy-6-hydroxymethyl-7,8-dihydropteridine + Glycolaldehyde in the cytosol. 2-Amino-4-hydroxy-6-(D-erythro-1,2,3-trihydroxypropyl)-7,8-dihydropteridine glycolaldehyde-lyase, encoded by CRv4_Au5.s2.g8749.t1.
- 2-Amino-4-hydroxy-6-hydroxymethyl-7,8-dihydropteridine + ATP => 2-Amino-7,8-dihydro-4-hydroxy-6-(diphosphooxymethyl)pteridine + AMP in the cytosol. ATP:2-amino-4-hydroxy-6-hydroxymethyl-7,8-dihydropteridine 6'-pyrophosphotransferase, encoded by CRv4_Au5.s2.g9395.t1.
- 2-Amino-4-hydroxy-6-(erythro-1,2,3-trihydroxypropyl)dihydropteridinetriphosphate + H2O => Dihydroneopterin phosphate + Diphosphate in the cytosol. Dihydroneopterin triphosphate pyrophosphatase (EC 3.6.1.67), encoded by CRv4_Au5.s3.g10835.t1.
- Dihydroneopterin phosphate + H2O => 2-Amino-4-hydroxy-6-(D-erythro-1,2,3-trihydroxypropyl)-7,8-dihydropteridine + Phosphate in the cytosol. Dihydroneopterin monophosphate dephosphorylase (EC 3.6.1, 3.6.1.-), encoded by CRv4_Au5.s3.g10835.t1.
- Folate + 2 H+ + 2 Nicotinamide adenine dinucleotide - reduced => 2 Nicotinamide adenine dinucleotide + 5,6,7,8-Tetrahydrofolate in the cytosol. 5,6,7,8-Tetrahydrofolate:NAD+ oxidoreductase (EC 1.5.1.3), encoded by CRv4_Au5.s17.g7362.t1.
- Folate + 2 H+ + 2 Nicotinamide adenine dinucleotide phosphate - reduced => 2 Nicotinamide adenine dinucleotide phosphate + 5,6,7,8-Tetrahydrofolate in the cytosol. 5,6,7,8-Tetrahydrofolate:NADP+ oxidoreductase (EC 1.5.1.3), encoded by CRv4_Au5.s17.g7362.t1.

Subsystem: Folate biosynthesis